Primary bile acid biosynthesis in Bacteroides stercoris (metagenomic species pangenome msp_0031)
Subsystem of Gut microbiome atlas model msp_0031, a genome-scale metabolic model of Bacteroides stercoris (metagenomic species pangenome msp_0031). It holds 4 reactions.
The model file names no subsystems; reactions are grouped by the subsystem or pathway that their identifiers have in BiGG, VMH, KEGG or MetaCyc, so a group may be only a fragment of its pathway.

reaction | equation | compartment | EC | gene rule | PMID
Taurocholate amidohydrolase | H2O + Taurocholate <=> Taurine + Cholate | cytosol | 3.5.1.24 | - | -
chenodeoxycholoyltaurine amidohydrolase | H2O + Taurochenodeoxycholate <=> Taurine + Chenodiol | cytosol | 3.5.1.24, 3.5.1.74 | - | -
Glycochenodeoxycholate amidohydrolase | H2O + Glycochenodeoxycholate <=> Glycine + Chenodiol | cytosol | 3.5.1.24 | - | -
Glycocholate amidohydrolase | H2O + Glycocholate <=> Glycine + Cholate | cytosol | 3.5.1.24 | - | -